A KEGG organism pathway
Organism: Brucella suis bv. 2 PT09143 (Prokaryotes > Bacteria > Alphaproteobacteria > Brucella)
Genes are placed on KEGG's reference pathway by orthology. The organism may not use every step.

Genes:
- BSPT1_II0115: Flagellar hook-basal body complex protein FliE [K02408]
- BSPT1_II1328: Flagellar M-ring protein FliF [K02409]
- fliG (BSPT1_II0090): Flagellar motor switch protein FliG [K02410]
- BSPT1_II0098: Flagellum-specific ATP synthase FliI [K02412; EC 7.4.2.8]
- BSPT1_II0122: Flagellar biosynthesis protein FliL [K02415]
- fliM (BSPT1_II0094): Flagellar motor switch protein FliM [K02416]
- BSPT1_II0092: Flagellar motor switch protein FliN [K02417]
- fliP (BSPT1_II0123): Flagellar biosynthesis protein FliP [K02419]
- BSPT1_II1314: Flagellar biosynthesis protein FliQ [K02420]
- BSPT1_II1311: Flagellar biosynthesis protein FliR [K02421]
- flhA (BSPT1_II1312): Flagellar biosynthesis protein FlhA [K02400]
- BSPT1_II0089: Flagellar biosynthesis protein FlhB [K02401]
- BSPT1_II0117: Flagellar basal-body P-ring formation protein FlgA [K02386]
- flgB (BSPT1_II0113): Flagellar basal-body rod protein FlgB [K02387]
- BSPT1_II0114: Flagellar basal-body rod protein FlgC [K02388]
- BSPT1_II1315: Flagellar basal-body rod modification protein FlgD [K02389]
- BSPT1_II1320: Flagellar hook protein FlgE [K02390]
- BSPT1_II0097: Flagellar basal-body rod protein FlgF [K02391]
- flgG (BSPT1_II0116): Flagellar basal-body rod protein FlgG [K02392]
- BSPT1_II0120: Flagellar L-ring protein FlgH [K02393]
- BSPT1_II0118: Flagellar P-ring protein FlgI [K02394]
- flgK (BSPT1_II1319): Flagellar hook-associated protein FlgK [K02396]
- BSPT1_II1318: Flagellar hook-associated protein FlgL [K02397]
- BSPT1_II1330: Flagellin protein FlaA [K02406]
- BSPT1_II0095: Flagellar motor rotation protein MotA [K02556]
- BSPT1_II1148: Flagellar motor rotation protein MotB [K02557]
- BSPT1_II1325: Flagellar motor rotation protein MotB [K02557]
- BSPT1_II1324: Chemotaxis protein motC [K10564]
- BSPT1_II1323: Flagellar hook-length control protein FliK [K10565]
- BSPT1_II0619: Amino acid ABC transporter, periplasmic amino acid-binding protein [K02424]
- BSPT1_I1512: RNA polymerase sigma factor RpoD [K03086]
- rpoN (BSPT1_I0157): RNA polymerase sigma-54 factor RpoN [K03092]

Name of this pathway: Flagellar assembly - Brucella suis bv. 2 PT09143
KEGG pathway bsup02040
Class: Cellular Processes > Cell motility
